A KEGG organism pathway
Organism: Riemerella anatipestifer RA-GD (Prokaryotes > Bacteria > Bacteroidota > Riemerella)
Projected from a reference pathway through KEGG orthologs, so not all of it need apply to this organism.

[Reaction sequence 1 (genes listed for only part of it)]
1. L-Tyrosine <=> 3-(4-Hydroxyphenyl)pyruvate. L-Tyrosine + 2-Oxoglutarate <=> 3-(4-Hydroxyphenyl)pyruvate + L-Glutamate (R00734, EC 2.6.1.1). Catalysed by aspartate aminotransferase: RIA_0031, RIA_1567, RIA_1101.
2. 3-(4-Hydroxyphenyl)pyruvate => Homogentisate. 3-(4-Hydroxyphenyl)pyruvate + Oxygen <=> Homogentisate + CO2 (R02521, EC 1.13.11.27). Catalysed by 4-hydroxyphenylpyruvate dioxygenase: RIA_1588.
3. Homogentisate => 4-Maleylacetoacetate. Homogentisate + Oxygen <=> 4-Maleylacetoacetate (R02519, EC 1.13.11.5). Catalysed by homogentisate 1,2-dioxygenase: RIA_0644.
4. 4-Maleylacetoacetate => 4-Fumarylacetoacetate. Reaction R03181. No gene is listed for this step.
5. 4-Fumarylacetoacetate => Acetoacetate + Fumarate. Acetoacetate + Fumarate <=> 4-Fumarylacetoacetate + H2O (R01364, EC 3.7.1.2). Catalysed by fumarylacetoacetase: RIA_1586.

[Further reactions]
* Succinate semialdehyde => Succinate. Succinate semialdehyde + NAD+ + H2O <=> Succinate + NADH + H+ (R00713, EC 1.2.1.16). Catalysed by succinate-semialdehyde dehydrogenase / glutarate-semialdehyde dehydrogenase: RIA_1258.
* Succinate semialdehyde => Succinate. Succinate semialdehyde + NADP+ + H2O <=> Succinate + NADPH + H+ (R00714, EC 1.2.1.16, 1.2.1.79). Catalysed by succinate-semialdehyde dehydrogenase / glutarate-semialdehyde dehydrogenase: RIA_1258.

Name of this pathway: Tyrosine metabolism - Riemerella anatipestifer RA-GD
KEGG pathway rar00350
Class: Metabolism > Amino acid metabolism
